One subsystem of SRR9274807.asm1 (Gibbons-Lab/2021_microbiome_course_data), a genome-scale metabolic model of an organism or community that the file does not name: 17 reactions and 14 genes.
The model file names no subsystems; reactions are grouped by the subsystem or pathway that their identifiers have in BiGG, VMH, KEGG or MetaCyc, so a group may be only a fragment of its pathway.

1. Allantoate amidinohydrolase  reversible, EC 3.5.3.4
   Allantoate + H2O ⇌ (-)-Ureidoglycolate + Urea  (cytosol)

2. Phosphoribosylpyrophosphate synthetase, EC 2.7.6.1
   ATP + Alpha-D-Ribose 5-phosphate ⇌ AMP + H+ + 5-Phospho-alpha-D-ribose 1-diphosphate  (cytosol)
   Genes: k141_44_3 or k141_53_10

3. ATP phosphoribosyltransferase, EC 2.4.2.17
   ATP + 5-Phospho-alpha-D-ribose 1-diphosphate → Diphosphate + 1-(5-Phosphoribosyl)-ATP  (cytosol)
   Genes: k141_62_12

4. Phosphoribosyl-ATP pyrophosphatase, EC 3.6.1.31
   H2O + 1-(5-Phosphoribosyl)-ATP → H+ + Diphosphate + 1-(5-Phosphoribosyl)-AMP  (cytosol)
   Genes: k141_28_47 or k141_5_16 or k141_62_13

5. Phosphoribosyl-AMP cyclohydrolase, EC 3.5.4.19
   H2O + 1-(5-Phosphoribosyl)-AMP → 1-(5-Phosphoribosyl)-5-[(5-phosphoribosylamino)methylideneamino]imidazole-4-carboxamide  (cytosol)
   Genes: k141_28_47 or k141_5_16

6. 1-(5-phosphoribosyl)-5-[(5-phosphoribosylamino)methylideneamino)imidazole-4-carboxamide isomerase, EC 5.3.1.16
   1-(5-Phosphoribosyl)-5-[(5-phosphoribosylamino)methylideneamino]imidazole-4-carboxamide ⇌ 5-[(5-phospho-1-deoxyribulos-1-ylamino)methylideneamino]-1-(5-phosphoribosyl)imidazole-4-carboxamide  (cytosol)
   Genes: k141_28_42 or k141_5_17

7. Imidazole-glycerol-3-phosphate synthase, EC 2.4.2.-, 4.1.3.-
   L-Glutamine + 5-[(5-phospho-1-deoxyribulos-1-ylamino)methylideneamino]-1-(5-phosphoribosyl)imidazole-4-carboxamide → 5-Amino-1-(5-Phospho-D-ribosyl)imidazole-4-carboxamide + D-erythro-1-(Imidazol-4-yl)glycerol 3-phosphate + L-Glutamate + H+  (cytosol)
   Genes: k141_5_17 or (k141_28_43 and k141_5_17)

8. Imidazoleglycerol-phosphate dehydratase, EC 4.2.1.19
   D-erythro-1-(Imidazol-4-yl)glycerol 3-phosphate → H2O + 3-(Imidazol-4-yl)-2-oxopropyl phosphate  (cytosol)
   Genes: k141_28_45

9. Histidinol-phosphate transaminase, EC 2.6.1.9
   L-Glutamate + 3-(Imidazol-4-yl)-2-oxopropyl phosphate → 2-Oxoglutarate + L-Histidinol phosphate  (cytosol)
   Genes: k141_28_43 or k141_28_46 or k141_8_150

10. Histidinol-phosphatase, EC 3.1.3.15
   H2O + L-Histidinol phosphate → L-Histidinol + Phosphate  (cytosol)
   Genes: k141_28_45

11. Histidinol dehydrogenase, cytosol, EC 1.1.1.23
   H2O + L-Histidinol + 2 NAD+ → 3 H+ + L-Histidine + 2 NADH  (cytosol)
   Genes: k141_28_47

12. Histidase r, EC 4.3.1.3
   L-Histidine → Ammonium + Urocanate  (cytosol)
   Genes: k141_29_10

13. Urocanase, EC 4.2.1.49
   H2O + Urocanate → 4-Imidazolone-5-propanoate  (cytosol)

14. Imidazolonepropionase, EC 3.5.2.7
   4-Imidazolone-5-propanoate + H2O → N-Formimidoyl-L-glutamate  (cytosol)
   Genes: k141_31_2

15. Histidinol dehydrogenase, EC 1.1.1.23
   H2O + L-Histidinol + 2 NAD+ → 3 H+ + L-Histidine + 2 NADH  (cytosol)
   Genes: k141_28_47

16. Histidinol dehydrogenase step (Histidinal forming)
   L-Histidinol + NAD+ ⇌ H+ + L-histidinal + NADH  (cytosol)
   Genes: k141_28_47

17. Histidinol dehydrogenase (histidine forming)
   H2O + L-histidinal + NAD+ → 2 H+ + L-Histidine + NADH  (cytosol)
   Genes: k141_28_47

Subsystem: Histidine metabolism